mcadre_results (LewisLabUCSD/iCHO3K): Pyruvate Metabolism
Organism: Homo sapiens
28 reactions and 34 genes.

1. acetyl-CoA hydrolase (ACOAHi)
   Acetyl-CoA + H2O -> Acetate + Coenzyme A + H+  (cytosol)
   Genes: ACOT12

2. acetone monooxygenase (ACTNMO)
   Acetone + H+ + Nicotinamide adenine dinucleotide phosphate - reduced + O2 -> Acetol + H2O + Nicotinamide adenine dinucleotide phosphate  (cytosol)
   Genes: CYP2E1

3. acetol monooxygenase (ACTLMO)
   Acetol + H+ + Nicotinamide adenine dinucleotide phosphate - reduced + O2 -> 2 H2O + Methylglyoxal + Nicotinamide adenine dinucleotide phosphate  (cytosol)
   Genes: CYP2E1

4. aldose reductase (methylglyoxal) (ALR2), EC 1.1.1, 1.1.1.-
   H+ + Methylglyoxal + Nicotinamide adenine dinucleotide phosphate - reduced -> Acetol + Nicotinamide adenine dinucleotide phosphate  (cytosol)
   Genes: (AKR1A1) or (AKR7A2) or (AKR1A1) or (AKR1B1)

5. aldose reductase (acetol) (ALR3)
   Acetol + H+ + Nicotinamide adenine dinucleotide phosphate - reduced -> (S)-Propane-1,2-diol + Nicotinamide adenine dinucleotide phosphate  (cytosol)
   Genes: (AKR1A1) or (AKR7A2) or (AKR1A1) or (AKR1B1)

6. alcohol dehydrogenase (L-1,2-propanediol) (ALCD21_L)
   (S)-Propane-1,2-diol + Nicotinamide adenine dinucleotide -> H+ + L-Lactaldehyde + Nicotinamide adenine dinucleotide - reduced  (cytosol)
   Genes: (ADH4) or (PTGR3) or (ADH7) or (ADH1C) or (ADH1B) or (ADH1B and ADH1A) or (ADHFE1) or (ADH1B and ADH1C) or (ADH1A) or (ADH6) or (ADH1C and ADH1A) or (PTGR3) or (ADH5)

7. alcohol dehydrogenase (L-lactaldehyde) (ALCD22_L), EC 1.1.1.21, 1.1.1.6, 1.1.1.78
   L-Lactaldehyde + Nicotinamide adenine dinucleotide -> H+ + Methylglyoxal + Nicotinamide adenine dinucleotide - reduced  (cytosol)
   Genes: (ADH1C) or (ADHFE1) or (ADH1C and ADH1A) or (ADH4) or (ADH6) or (PTGR3) or (ADH1B and ADH1A) or (ADH5) or (ADH1A) or (ADH1B) or (PTGR3) or (ADH7) or (ADH1B and ADH1C)

8. D-lactaldehyde dehydrogenase (LALDD)
   D-Lactaldehyde + Nicotinamide adenine dinucleotide phosphate <-> H+ + Methylglyoxal + Nicotinamide adenine dinucleotide phosphate - reduced  (cytosol)
   Genes: GRHPR

9. D-Lactaldehyde:NADP+ 1-oxidoreductase (LALDO2)
   H+ + Methylglyoxal + Nicotinamide adenine dinucleotide phosphate - reduced -> D-Lactaldehyde + Nicotinamide adenine dinucleotide phosphate  (cytosol)
   Genes: (AKR1A1) or (AKR7A2) or (AKR1A1) or (AKR1B1)

10. alcohol dehydrogenase (D-lactaldehyde) (ALCD22_D)
   D-Lactaldehyde + Nicotinamide adenine dinucleotide -> H+ + Methylglyoxal + Nicotinamide adenine dinucleotide - reduced  (cytosol)
   Genes: (ADH1C) or (ADHFE1) or (ADH1C and ADH1A) or (ADH4) or (ADH6) or (PTGR3) or (ADH1B and ADH1A) or (ADH5) or (ADH1A) or (ADH1B) or (PTGR3) or (ADH7) or (ADH1B and ADH1C)

11. D-Lactaldehyde:NAD+ 1-oxidoreductase (LALDO2x), EC 1.1.1.78, 1.1.1.79
   H+ + Methylglyoxal + Nicotinamide adenine dinucleotide - reduced -> D-Lactaldehyde + Nicotinamide adenine dinucleotide  (cytosol)
   Genes: AKR7A2

12. D-Lactaldehyde:NAD+ oxidoreductase (glutathione-formylating) (LALDO)
   Reduced glutathione + D-Lactaldehyde + Nicotinamide adenine dinucleotide <-> H+ + (R)-S-Lactoylglutathione + Nicotinamide adenine dinucleotide - reduced  (cytosol)
   Genes: ADH5

13. hydroxyacylglutathione hydrolase (GLYOX), EC 3.1.2.6
   H2O + (R)-S-Lactoylglutathione -> Reduced glutathione + H+ + D-Lactate  (cytosol)
   Genes: (HAGH) or (HAGHL) or (HAGHL)

14. lactoylglutathione lyase (LGTHL), EC 4.4.1.5
   Reduced glutathione + Methylglyoxal -> (R)-S-Lactoylglutathione  (cytosol)
   Genes: GLO1

15. D-lactate dehydrogenase (LDH_D), EC 1.1.1.28
   D-Lactate + Nicotinamide adenine dinucleotide <-> H+ + Nicotinamide adenine dinucleotide - reduced + Pyruvate  (cytosol)
   Genes: (LDHD) or (LDHD)

16. lactaldehyde dehydrogenase (LCADi_D), EC 1.2.1.23, 1.2.1.3
   H2O + D-Lactaldehyde + Nicotinamide adenine dinucleotide -> 2 H+ + D-Lactate + Nicotinamide adenine dinucleotide - reduced  (cytosol)
   Genes: (ALDH3A1) or (ALDH9A1) or (ALDH1A2) or (ALDH3A2) or (ALDH3B2) or (ALDH1A2) or (ALDH3B1) or (ALDH1A1) or (ALDH1A2) or (ALDH7A1) or (ALDH1A3)

17. Propane-1,2-diol:NAD+ 1-oxidoreductase (PPDOx)
   H+ + D-Lactaldehyde + Nicotinamide adenine dinucleotide - reduced -> (R)-Propane-1,2-diol + Nicotinamide adenine dinucleotide  (cytosol)
   Genes: AKR7A2

18. alcohol dehydrogenase (D-1,2-propanediol) (ALCD21_D), EC 1.1.1.77
   (R)-Propane-1,2-diol + Nicotinamide adenine dinucleotide -> H+ + D-Lactaldehyde + Nicotinamide adenine dinucleotide - reduced  (cytosol)
   Genes: (ADH1B and ADH1C) or (ADH7) or (PTGR3) or (ADH1C) or (ADH5) or (ADH1B and ADH1A) or (ADH1A) or (ADH4) or (ADHFE1) or (PTGR3) or (ADH1C and ADH1A) or (ADH6) or (ADH1B)

19. Propane-1,2-diol:NADP+ 1-oxidoreductase (PPDOy), EC 1.1.1
   H+ + D-Lactaldehyde + Nicotinamide adenine dinucleotide phosphate - reduced -> (R)-Propane-1,2-diol + Nicotinamide adenine dinucleotide phosphate  (cytosol)
   Genes: (AKR7A2) or (AKR1B1) or (AKR1A1) or (AKR1A1)

20. lactaldehyde dehydrogenase (LCADi), EC 1.2.1.22
   H2O + L-Lactaldehyde + Nicotinamide adenine dinucleotide -> 2 H+ + L-Lactate + Nicotinamide adenine dinucleotide - reduced  (cytosol)
   Genes: (ALDH3A1) or (ALDH9A1) or (ALDH1A2) or (ALDH3A2) or (ALDH3B2) or (ALDH1A2) or (ALDH3B1) or (ALDH1A1) or (ALDH1A2) or (ALDH7A1) or (ALDH1A3)

21. L-Lactate dehydrogenase, cytosolic/mitochondrial (L_LACDcm)
   2 Ferricytochrome c [mitochondrion] + L-Lactate [cytosol] -> 2 Ferrocytochrome C [mitochondrion] + 2 H+ [cytosol] + Pyruvate [cytosol]
   Genes: CYB5D1

22. L-lactate dehydrogenase (LDH_Lm), EC 1.1.1.27
   L-Lactate + Nicotinamide adenine dinucleotide <-> H+ + Nicotinamide adenine dinucleotide - reduced + Pyruvate  (mitochondrion)
   Genes: LDHA

23. pyruvate carboxylase (PCm), EC 6.4.1.1
   ATP + Bicarbonate + Pyruvate -> ADP + H+ + Oxaloacetate + Phosphate  (mitochondrion)
   Genes: (PC) or (PC)

24. malic enzyme (NAD), mitochondrial (ME1m), EC 1.1.1.38, 1.1.1.39
   L-Malate + Nicotinamide adenine dinucleotide -> CO2 + Nicotinamide adenine dinucleotide - reduced + Pyruvate  (mitochondrion)
   Genes: ME2

25. malic enzyme (NADP) (ME2), EC 1.1.1.40
   L-Malate + Nicotinamide adenine dinucleotide phosphate -> CO2 + Nicotinamide adenine dinucleotide phosphate - reduced + Pyruvate  (cytosol)
   Genes: ME1

26. malic enzyme (NADP), mitochondrial (ME2m), EC 1.1.1.40
   L-Malate + Nicotinamide adenine dinucleotide phosphate -> CO2 + Nicotinamide adenine dinucleotide phosphate - reduced + Pyruvate  (mitochondrion)
   Genes: (ME2) or (ME3)

27. methylglyoxal synthase (MGSA), EC 4.2.3.3
   Dihydroxyacetone phosphate -> Methylglyoxal + Phosphate  (cytosol)

28. methyglyoxylate synthase 2 (from g3p) (MGSA2)
   Glyceraldehyde 3-phosphate -> Methylglyoxal + Phosphate  (cytosol)

Genes: ACOT12, CYP2E1, ADH1B, ADH1C, ADH7, PTGR3, ADH5, ADH1A, ADH4, ADHFE1, ADH6, AKR1A1, AKR7A2, AKR1B1, HAGH, HAGHL, GRHPR, ALDH3A1, ALDH9A1, ALDH1A2, ALDH3A2, ALDH3B2, ALDH3B1, ALDH1A1, ALDH7A1, ALDH1A3, LDHD, LDHA, GLO1, CYB5D1, ME2, ME1, ME3, PC